Fatty acid biosynthesis (unsaturated) in Homo sapiens
Subsystem of blankName (saracardoso/Metabolic_Models), a genome-scale metabolic model of Homo sapiens. It holds 32 reactions and 15 genes.

- H+ + malonyl-CoA + oleoyl-CoA => 3-oxo-11-cis-eicosenoyl-CoA + CO2 + CoA in the cytosol. MAR02305 (EC 2.3.1.199), encoded by ELOVL5 or ELOVL1 or ELOVL4 or ELOVL3 or ELOVL7 or ELOVL6 or ELOVL2. PMID 10970790.
- 3-oxo-11-cis-eicosenoyl-CoA + H+ + NADPH => 3(S)-hydroxy-11-cis-eicosenoyl-CoA + NADP+ in the cytosol. MAR02307 (EC 1.1.1.330), encoded by HSD17B12. PMID 10970790.
- 3(S)-hydroxy-11-cis-eicosenoyl-CoA => H2O + trans,cis-2,11-eicosadienoyl-CoA in the cytosol. MAR02309 (EC 4.2.1.134), encoded by HACD3 or HIGD2A or HACD1 or HACD4 or HACD2. PMID 10970790.
- H+ + NADPH + trans,cis-2,11-eicosadienoyl-CoA => (11Z)-eicosenoyl-CoA + NADP+ in the cytosol. MAR02311 (EC 1.3.1.93), encoded by TECR or TECRL. PMID 10970790.
- (11Z)-eicosenoyl-CoA + H+ + malonyl-CoA => 3-oxo-13cis-docosenoyl-CoA + CO2 + CoA in the cytosol. MAR02315 (EC 2.3.1.199), encoded by ELOVL5 or ELOVL1 or ELOVL4 or ELOVL3 or ELOVL7 or ELOVL6 or ELOVL2. PMID 10970790.
- 3-oxo-13cis-docosenoyl-CoA + H+ + NADPH => 3(S)-hydroxy-13-cis-docosenoyl-CoA + NADP+ in the cytosol. MAR02317 (EC 1.1.1.330), encoded by HSD17B12. PMID 10970790.
- 3(S)-hydroxy-13-cis-docosenoyl-CoA => H2O + trans,cis-2,13-docosadienoyl-CoA in the cytosol. MAR02319 (EC 4.2.1.134), encoded by HACD3 or HIGD2A or HACD1 or HACD4 or HACD2. PMID 10970790.
- H+ + NADPH + trans,cis-2,13-docosadienoyl-CoA => (13Z)-docosenoyl-CoA + NADP+ in the cytosol. MAR02321 (EC 1.3.1.93), encoded by TECR or TECRL. PMID 10970790.
- (13Z)-docosenoyl-CoA + H+ + malonyl-CoA => 3-oxo-cis-15-tetracosaenoyl-CoA + CO2 + CoA in the cytosol. MAR02324 (EC 2.3.1.199), encoded by ELOVL5 or ELOVL1 or ELOVL4 or ELOVL3 or ELOVL7 or ELOVL6 or ELOVL2. PMID 10970790.
- 3-oxo-cis-15-tetracosaenoyl-CoA + H+ + NADPH => 3(S)-hydroxy-cis-15-tetracosaenoyl-CoA + NADP+ in the cytosol. MAR02326 (EC 1.1.1.330), encoded by HSD17B12. PMID 10970790.
- 3(S)-hydroxy-cis-15-tetracosaenoyl-CoA => H2O + trans,cis-2,15-tetracosadienoyl-CoA in the cytosol. MAR02328 (EC 4.2.1.134), encoded by HACD3 or HIGD2A or HACD1 or HACD4 or HACD2. PMID 10970790.
- H+ + NADPH + trans,cis-2,15-tetracosadienoyl-CoA => (15Z)-tetracosenoyl-CoA + NADP+ in the cytosol. MAR02330 (EC 1.3.1.93), encoded by TECR or TECRL. PMID 10970790.
- (15Z)-tetracosenoyl-CoA + H+ + malonyl-CoA => 3-oxo-hexacosenoyl-CoA + CO2 + CoA in the cytosol. MAR02332 (EC 2.3.1.199), encoded by ELOVL5 or ELOVL1 or ELOVL4 or ELOVL3 or ELOVL7 or ELOVL6 or ELOVL2. PMID 10970790.
- 3-oxo-hexacosenoyl-CoA + H+ + NADPH => 3(S)-hydroxy-hexacosenoyl-CoA + NADP+ in the cytosol. MAR02334 (EC 1.1.1.330), encoded by HSD17B12. PMID 10970790.
- 3(S)-hydroxy-hexacosenoyl-CoA => H2O + trans,cis-2,17-hexacosadienoyl-CoA in the cytosol. MAR02336 (EC 4.2.1.134), encoded by HACD3 or HIGD2A or HACD1 or HACD4 or HACD2. PMID 10970790.
- H+ + NADPH + trans,cis-2,17-hexacosadienoyl-CoA => hexacosenoyl-CoA + NADP+ in the cytosol. MAR02338 (EC 1.3.1.93), encoded by TECR or TECRL. PMID 10970790.
- cis-vaccenoyl-CoA + H+ + malonyl-CoA => 3-oxo-13-cis-eicosenoyl-CoA + CO2 + CoA in the cytosol. MAR02342 (EC 2.3.1.199), encoded by ELOVL5 or ELOVL1 or ELOVL4 or ELOVL3 or ELOVL7 or ELOVL6 or ELOVL2. PMID 10970790.
- 3-oxo-13-cis-eicosenoyl-CoA + H+ + NADPH => 3(S)-hydroxy-13-cis-eicosenoyl-CoA + NADP+ in the cytosol. MAR02343 (EC 1.1.1.330), encoded by HSD17B12. PMID 10970790.
- 3(S)-hydroxy-13-cis-eicosenoyl-CoA => H2O + trans,cis-2,13-eicosadienoyl-CoA in the cytosol. MAR02344 (EC 4.2.1.134), encoded by HACD3 or HIGD2A or HACD1 or HACD4 or HACD2. PMID 10970790.
- H+ + NADPH + trans,cis-2,13-eicosadienoyl-CoA => (13Z)-eicosenoyl-CoA + NADP+ in the cytosol. MAR02345 (EC 1.3.1.93), encoded by TECR or TECRL. PMID 10970790.
- (7Z)-octadecenoyl-CoA + H+ + malonyl-CoA => 3-oxo-9-cis-eicosenoyl-CoA + CO2 + CoA in the cytosol. MAR02347 (EC 2.3.1.199), encoded by ELOVL5 or ELOVL1 or ELOVL4 or ELOVL3 or ELOVL7 or ELOVL6 or ELOVL2. PMID 10970790.
- 3-oxo-9-cis-eicosenoyl-CoA + H+ + NADPH => 3(S)-hydroxy-9-cis-eicosenoyl-CoA + NADP+ in the cytosol. MAR02348 (EC 1.1.1.330), encoded by HSD17B12. PMID 10970790.
- 3(S)-hydroxy-9-cis-eicosenoyl-CoA => H2O + trans,cis-2,9-eicosadienoyl-CoA in the cytosol. MAR02349 (EC 4.2.1.134), encoded by HACD3 or HIGD2A or HACD1 or HACD4 or HACD2. PMID 10970790.
- H+ + NADPH + trans,cis-2,9-eicosadienoyl-CoA => 9-eicosenoyl-CoA + NADP+ in the cytosol. MAR02350 (EC 1.3.1.93), encoded by TECR or TECRL. PMID 10970790.
- 9-eicosenoyl-CoA + H+ + malonyl-CoA => 3-oxo-11cis-docosenoyl-CoA + CO2 + CoA in the cytosol. MAR02353 (EC 2.3.1.199), encoded by ELOVL5 or ELOVL1 or ELOVL4 or ELOVL3 or ELOVL7 or ELOVL6 or ELOVL2. PMID 10970790.
- 3-oxo-11cis-docosenoyl-CoA + H+ + NADPH => 3(S)-hydroxy-11-cis-docosenoyl-CoA + NADP+ in the cytosol. MAR02354 (EC 1.1.1.330), encoded by HSD17B12. PMID 10970790.
- 3(S)-hydroxy-11-cis-docosenoyl-CoA => H2O + trans,cis-2,11-docosadienoyl-CoA in the cytosol. MAR02355 (EC 4.2.1.134), encoded by HACD3 or HIGD2A or HACD1 or HACD4 or HACD2. PMID 10970790.
- H+ + NADPH + trans,cis-2,11-docosadienoyl-CoA => (11Z)-docosenoyl-CoA + NADP+ in the cytosol. MAR02356 (EC 1.3.1.93), encoded by TECR or TECRL. PMID 10970790.
- (6Z,9Z)-octadecadienoyl-CoA + H+ + malonyl-CoA => 3-oxo-eicosadienoyl-CoA + CO2 + CoA in the cytosol. MAR02361 (EC 2.3.1.199), encoded by ELOVL5 or ELOVL1 or ELOVL4 or ELOVL3 or ELOVL7 or ELOVL6 or ELOVL2. PMID 10970790.
- 3-oxo-eicosadienoyl-CoA + H+ + NADPH => 3(S)-hydroxy-3-oxo-eicosadienoyl-CoA + NADP+ in the cytosol. MAR02362 (EC 1.1.1.330), encoded by HSD17B12. PMID 10970790.
- 3(S)-hydroxy-3-oxo-eicosadienoyl-CoA => H2O + trans,cis-2,8,11-eicosatrienoyl-CoA in the cytosol. MAR02363 (EC 4.2.1.134), encoded by HACD3 or HIGD2A or HACD1 or HACD4 or HACD2. PMID 10970790.
- H+ + NADPH + trans,cis-2,8,11-eicosatrienoyl-CoA => (8Z,11Z)-eicosadienoyl-CoA + NADP+ in the cytosol. MAR02364 (EC 1.3.1.93), encoded by TECR or TECRL. PMID 10970790.